Cardiolipin Biosynthesis CL(18:0/22:5(4Z,7Z,10Z,13Z,16Z)/16:0/20:4(5Z,8Z,11Z,14Z)) (SMP0290781)

Organism: Mus musculus
Category: Metabolite Pathway / Metabolic

Description
Cardiolipin (CL) is an important component of the inner mitochondrial membrane where it constitutes about 20% of the total lipid composition. It is essential for the optimal function of numerous enzymes that are involved in mitochondrial energy metabolism (Wikipedia). Cardiolipin biosynthesis occurs mainly in the mitochondria, but there also exists an alternative synthesis route for CDP-diacylglycerol that takes place in the endoplasmic reticulum. This second route may supplement this pathway. All membrane-localized enzymes are coloured dark green in the image. First, dihydroxyacetone phosphate (or glycerone phosphate) from glycolysis is used by the cytosolic enzyme glycerol-3-phosphate dehydrogenase [NAD(+)] to synthesize sn-glycerol 3-phosphate. Second, the mitochondrial outer membrane enzyme glycerol-3-phosphate acyltransferase esterifies an acyl-group to the sn-1 position of sn-glycerol 3-phosphate to form 1-acyl-sn-glycerol 3-phosphate (lysophosphatidic acid or LPA). Third, the enzyme 1-acyl-sn-glycerol-3-phosphate acyltransferase converts LPA into phosphatidic acid (PA or 1,2-diacyl-sn-glycerol 3-phosphate) by esterifying an acyl-group to the sn-2 position of the glycerol backbone. PA is then transferred to the inner mitochondrial membrane to continue cardiolipin synthesis. Fourth, magnesium-dependent phosphatidate cytidylyltransferase catalyzes the conversion of PA into CDP-diacylglycerol. Fifth, CDP-diacylglycerol--glycerol-3-phosphate 3-phosphatidyltransferase synthesizes phosphatidylglycerophosphate (PGP). Sixth, phosphatidylglycerophosphatase and protein-tyrosine phosphatase dephosphorylates PGP to form phosphatidylglycerol (PG). Last, cardiolipin synthase catalyzes the synthesis of cardiolipin by transferring a phosphatidyl group from a second CDP-diacylglycerol to PG. It requires a divalent metal cation cofactor.

Proteins
Glycerol-3-phosphate dehydrogenase [NAD(+)], cytoplasmic (Gpd1, P13707); Glycerol-3-phosphate dehydrogenase [NAD(+)], cytoplasmic (Gpd1, Q5DTS5); 1-Acyl-sn-glycerol-3-phosphate acyltransferase epsilon (Agpat5, Q9D1E8); 1-acyl-sn-glycerol-3-phosphate acyltransferase epsilon (Agpat5, Q8CGN6); Phosphatidate cytidylyltransferase 2 (Cds2, Q99L43); Phosphatidate cytidylyltransferase 2 (Cds2, Q6NSU1); CDP-diacylglycerol--glycerol-3-phosphate 3-phosphatidyltransferase, mitochondrial (Pgs1, Q8BHF7); CDP-diacylglycerol--glycerol-3-phosphate 3-phosphatidyltransferase, mitochondrial (Pgs1, Q8R4R7); Phosphatidylglycerophosphatase and protein-tyrosine phosphatase 1 (Ptpmt1, Q66GT5); Phosphatidylglycerophosphatase and protein-tyrosine phosphatase 1 (Ptpmt1, Q9D622); Glycerol-3-phosphate acyltransferase; Cardiolipin synthase

Genes in the diagram
Gpam, Crls1

Metabolites
CDP-DG(16:0/20:4(5Z,8Z,11Z,14Z)); CDP-DG(18:0/22:5(4Z,7Z,10Z,13Z,16Z)); Coenzyme A; Cytidine monophosphate; Cytidine triphosphate; Dihydroxyacetone phosphate; Glycerol 3-phosphate; Heptadecanoyl-CoA; Hydrogen Ion; LysoPA(18:0/0:0); NAD; NADH; Osbondoyl-CoA; PA(18:0/22:5(4Z,7Z,10Z,13Z,16Z)); PG(16:0/16:0); PGP(18:0/22:5(4Z,7Z,10Z,13Z,16Z)); Phosphate; Pyrophosphate; Water

Reactions among these elements
1. Dihydroxyacetone phosphate + NADH => Glycerol 3-phosphate + NAD; catalysed by Glycerol-3-phosphate dehydrogenase [NAD(+)], cytoplasmic (Gpd1)
2. LysoPA(18:0/0:0) + Osbondoyl-CoA => PA(18:0/22:5(4Z,7Z,10Z,13Z,16Z)) + Coenzyme A; catalysed by 1-Acyl-sn-glycerol-3-phosphate acyltransferase epsilon (Agpat5)
3. Cytidine triphosphate + PA(18:0/22:5(4Z,7Z,10Z,13Z,16Z)) => Pyrophosphate + CDP-DG(18:0/22:5(4Z,7Z,10Z,13Z,16Z)); catalysed by Phosphatidate cytidylyltransferase 2 (Cds2)
4. CDP-DG(18:0/22:5(4Z,7Z,10Z,13Z,16Z)) + Glycerol 3-phosphate => PGP(18:0/22:5(4Z,7Z,10Z,13Z,16Z)) + Cytidine monophosphate; catalysed by CDP-diacylglycerol--glycerol-3-phosphate 3-phosphatidyltransferase, mitochondrial (Pgs1)

References
PMID 3027100, PMID 3755721, PMID 3015943, PMID 1721057, PMID 16682971, PMID 16141072